A KEGG organism pathway
Organism: Streptococcus pyogenes Alab49 (serotype M53) (Prokaryotes > Bacteria > Bacilli > Streptococcus)
Projected from a reference pathway through KEGG orthologs, so not all of it need apply to this organism.

Genes:
- atpA (SPYALAB49_000607): ATP synthase F1, alpha subunit [K02111; EC 7.1.2.2, 7.2.2.1]
- atpD (SPYALAB49_000609): ATP synthase F1, beta subunit [K02112; EC 7.1.2.2, 7.2.2.1]
- atpG (SPYALAB49_000608): ATP synthase F1, gamma subunit [K02115]
- atpH (SPYALAB49_000606): ATP synthase F1, delta subunit [K02113]
- atpC (SPYALAB49_000610): ATP synthase F1, epsilon subunit [K02114]
- atpB (SPYALAB49_000604): ATP synthase F0, [K02108]
- atpF (SPYALAB49_000605): ATP synthase F0, [K02109]
- atpE (SPYALAB49_000603): ATP synthase subunit c [K02110]
- ntpA (SPYALAB49_000170): V-type sodium ATPase catalytic subunit [K02117; EC 7.1.2.2, 7.2.2.1]
- ntpB (SPYALAB49_000171): V-type sodium ATPase subunit [K02118]
- SPYALAB49_000167: ATP synthase (C/AC39) subunit [K02119]
- SPYALAB49_000172: V-type ATPase,
- subunit: V/A-type H+/Na+-transporting ATPase subunit D [K02120]
- ntpE (SPYALAB49_000166): V-type sodium ATP synthase subunit E [K02121]
- SPYALAB49_000168: ATP synthase (F/14-kDa) subunit [K02122]
- SPYALAB49_000163: hypothetical protein [K02107]
- SPYALAB49_000164: V-type ATPase 116 kDa subunit [K02123]
- ntpK (SPYALAB49_000165): V-type sodium ATPase subunit K [K02124]
- ppaC (SPYALAB49_000348): putative manganese-dependent inorganic pyrophosphatase [K15986; EC 3.6.1.1]

The pathway described above: Oxidative phosphorylation - Streptococcus pyogenes Alab49 (serotype M53)
KEGG pathway stz00190
Class: Metabolism > Energy metabolism

Modules complete in this genome:
- F-type ATPase, prokaryotes and chloroplasts (M00157)
- V/A-type ATPase, prokaryotes (M00159)
